Chloroalkane and chloroalkene degradation in Lacticaseibacillus paracasei subsp. paracasei 8700:2
Subsystem of Lactobacillus paracasei subsp. paracasei 8700:2 (Tjmoutinho/Lactobacillus), a genome-scale metabolic model of Lacticaseibacillus paracasei subsp. paracasei 8700:2. It holds 3 reactions and 3 genes.
The model file names no subsystems; reactions are grouped by the subsystem or pathway that their identifiers have in BiGG, VMH, KEGG or MetaCyc, so a group may be only a fragment of its pathway.

reaction | equation | compartment | EC | gene rule | PMID
rxn14054_c: trans-3-Chloro-2-propene-1-ol:NAD+ oxidoreductase | NAD + trans-3-Chloro-2-propene-1-ol <-> NADH + H+ + 3-Chloroallyl aldehyde | cytosol | 1.1.1.1 | 537973_._8_._peg_._2223 or 537973_._8_._peg_._2705 | -
rxn14089_c: cis-3-Chloro-2-propene-1-ol:NAD+ oxidoreductase | NAD + cis-3-Chloro-2-propene-1-ol <-> NADH + H+ + cis-3-Chloroallyl aldehyde | cytosol | 1.1.1.1 | 537973_._8_._peg_._2223 or 537973_._8_._peg_._2705 | -
rxn00428_c: dichloromethane chloride-lyase (adding H2O; chloride-hydrolysing; formaldehyde-forming) | H2O + Dichloromethane <-> Formaldehyde + 2 H+ + 2 Cl- | cytosol | 4.5.1.3 | 537973_._8_._peg_._594 | -